EMBL GEMs Atopobium parvulum DSM 20469: ATP-driven transport
Organism: Atopobium parvulum DSM 20469
3 reactions and 5 genes.
The model file names no subsystems; reactions are grouped by the subsystem or pathway that their identifiers have in BiGG, VMH, KEGG or MetaCyc, so a group may be only a fragment of its pathway.

1. Glycine transport via ABC system (GLYabc)
   ATP [cytosol] + H2O [cytosol] + Glycine [extracellular space] -> ADP [cytosol] + Glycine [cytosol] + H+ [cytosol] + Phosphate [cytosol]

2. Raffinose transport via ABC system (import) (RAFFabc)
   ATP [cytosol] + H2O [cytosol] + Raffinose [extracellular space] -> ADP [cytosol] + H+ [cytosol] + Phosphate [cytosol] + Raffinose [cytosol]

3. L-threonine transport via ABC system (THRabc)
   ATP [cytosol] + H2O [cytosol] + L-Threonine [extracellular space] -> ADP [cytosol] + H+ [cytosol] + Phosphate [cytosol] + L-Threonine [cytosol]
   Genes: APAR_RS02750 and APAR_RS02755 and APAR_RS02760 and APAR_RS02765 and APAR_RS02770